Transport, Outer Membrane Porin in Streptococcus mitis B6
Subsystem of KBase model GCF_000027165.1, a genome-scale metabolic model of Streptococcus mitis B6. It holds 3 reactions and 4 genes.
The model file names no subsystems; reactions are grouped by the subsystem or pathway that their identifiers have in BiGG, VMH, KEGG or MetaCyc, so a group may be only a fragment of its pathway.

1. NMN permease (rxn10181_c0)
   Nicotinamide ribonucleotide [extracellular space] <=> Nicotinamide ribonucleotide [cytosol]
   Genes: smi_2043

2. FE3t4 (rxn05292_c0)
   fe3 [extracellular space] => fe3 [cytosol]
   Genes: smi_1278 and smi_1277

3. Potassium uptake (rxn05206_c0), EC 1.A.1.-.-
   K+ [extracellular space] <=> K+ [cytosol]
   Genes: smi_1642

Genes: smi_2043, smi_1278, smi_1277, smi_1642